AGORA 1.03 Clostridium glycolicum ATCC 14880 = DSM 1288: Cell wall biosynthesis
Organism: Clostridium glycolicum ATCC 14880 = DSM 1288
51 reactions and 26 genes.

- CMP + 2 H+ + Plasmenylethanolamine ⇌ 1-Alkenyl-2-acylglycerol + CDP-ethanolamine(1-) in the cytosol. R07384, encoded by g.207085.CDS.2460.
- N-Acetyl-beta-D-mannosaminyl-1,4-N-acetyl-D- glucosaminyldiphosphoundecaprenol + 45 CDPglycerol ⇌ 45 CMP + 45 H+ + Prenol-45n teichoic acid in the cytosol. CDP-glycerol polyglycerophosphate glycerophosphotransferase, encoded by g.207085.CDS.3556 and unknown gene.
- 45 D-alanine + 45 ATP + Prenol-45n teichoic acid → 45 AMP + 45 H2O + 45 Diphosphate + Prenol-45n teichoic acid-alanine substituted in the cytosol. D-alanine-polyphosphoribitol ligase, encoded by g.207085.CDS.1849 and g.207085.CDS.1129 and g.207085.CDS.1580 and g.207085.CDS.1620.
- Peptidoglycan polymer (n-1 subunits) + Prenol-45n teichoic acid-alanine substituted ⇌ glycerol teichoic acid (n=45), linked, D-ala substituted + Undecaprenyl phosphate in the cytosol. Teichoic acid D-alanine substituted export, encoded by g.207085.CDS.878 and unknown gene.
- UDP-N-acetyl-alpha-D-glucosamine(2-) + Undecaprenyl phosphate → UMP + Undecaprenyl diphospho N-acetyl-glucosamine in the cytosol. UDP-N-acetylglucosamine:undecaprenylphosphate N-acetylglucosamine -1-phosphate transferase, encoded by unknown gene.
- H2O + 30 UDP-N-acetyl-D-galactosamine(2-) + 30 UDPglucose ⇌ minor teichoic acid (acetylgalactosamine glucose phosphate, n=30) + 30 UDP + 30 UMP in the cytosol. Minor teichoic acid synthesis (n=30), encoded by unknown gene.
- 45 UDP-N-acetyl-D-galactosamine(2-) + 45 UDP-D-glucuronate ⇌ 45 H+ + teichuronic acid (GlcA + GalNac, 45 repeating unit) + 45 UDP + 45 UMP in the cytosol. teichuronic acid n=45 unlinked GalNAc-GlcA repeated, encoded by unknown genes and (g.207085.CDS.848 or g.207085.CDS.310) and unknown genes.
- UDP-N-acetylmuramoyl-L-alanyl-gamma-D-glutamyl-L-lysyl-D-alanyl-D-alanine + Undecaprenyl phosphate → Undecaprenyl-diphospho-N-acetylmuramoyl-L-alanyl-gamma-D-glutamyl-L-lysyl-D-alanyl-D-alanine + UMP in the cytosol. phospho-N-acetylmuramoyl-pentapeptide-transferase (gamma-glutamate) (EC 2.7.8.13), encoded by g.207085.CDS.2460.
- Undecaprenyl-diphospho-N-acetylmuramoyl-L-alanyl-gamma-D-glutamyl-L-lysyl-D-alanyl-D-alanine + UDP-N-acetyl-alpha-D-glucosamine(2-) → H+ + Undecaprenyl-diphospho-N-acetylmuramoyl-(N-acetylglucosamine)-L-alanyl-gamma-D-glutamyl-L-lysyl-D-alanyl-D-alanine + UDP in the cytosol. UDP-N-acetylglucosamine-N-acetylmuramyl-(pentapeptide)pyrophosphoryl-undecaprenol N-acetylglucosamine transferase (EC 2.4.1.227), encoded by g.207085.CDS.2550.
- Undecaprenyl phosphate + UDP-N-acetylmuramoyl-L-alanyl-D-glutamyl-meso-2,6-diaminopimeloyl-D-alanyl-D-alanine → Undecaprenyl-diphospho-N-acetylmuramoyl-L-alanyl-D-glutamyl-meso-2,6-diaminopimeloyl-D-alanyl-D-alanine + UMP in the cytosol. phospho-N-acetylmuramoyl-pentapeptide-transferase (meso-2,6-diaminopimelate) (EC 2.7.8.13), encoded by g.207085.CDS.2460.
- UDP-N-acetyl-alpha-D-glucosamine(2-) + Undecaprenyl-diphospho-N-acetylmuramoyl-L-alanyl-D-glutamyl-meso-2,6-diaminopimeloyl-D-alanyl-D-alanine → H+ + Undecaprenyl-diphospho-N-acetylmuramoyl-(N-acetylglucosamine)-L-ala-D-glu-meso-2,6-diaminopimeloyl-D-ala-D-ala + UDP in the cytosol. UDP-N-acetylglucosamine-N-acetylmuramyl-(pentapeptide)pyrophosphoryl-undecaprenol N-acetylglucosamine transferase (EC 2.4.1.227), encoded by g.207085.CDS.2550.
- Peptidoglycan polymer (n-1 subunits) + H+ + Undecaprenyl-diphospho-N-acetylmuramoyl-(N-acetylglucosamine)-L-ala-D-glu-meso-2,6-diaminopimeloyl-D-ala-D-ala → Peptidoglycan polymer (n subunits) + CO2 + Undecaprenyl diphosphate in the cytosol. Peptidoglycan subunit synthesis, encoded by g.207085.CDS.939 or g.207085.CDS.3204.
- H2O + Undecaprenyl diphosphate → H+ + phosphate + Undecaprenyl phosphate in the cytosol. undecaprenyl-diphosphatase, encoded by g.207085.CDS.824 or g.207085.CDS.2681.
- Peptidoglycan polymer (n-1 subunits) + Prenol-45n teichoic acid-glucose substituted ⇌ glycerol teichoic acid (n=45), linked, glucose substituted + Undecaprenyl phosphate in the cytosol. Teichoic acid glucose substituted export, encoded by unknown gene and g.207085.CDS.878.
- Peptidoglycan polymer (n-1 subunits) + Prenol-45n teichoic acid ⇌ glycerol teichoic acid (n=45), linked, unsubstituted + Undecaprenyl phosphate in the cytosol. Teichoic acid unsubstituted export, encoded by g.207085.CDS.878 and unknown gene.
- Prenol-45n teichoic acid + 45 UDPglucose ⇌ 45 H+ + Prenol-45n teichoic acid-glucose substituted + 45 UDP in the cytosol. Polyglycerol-phosphate alpha-glucosyltransferase, encoded by unknown gene.
- Ethanolamine → acetaldehyde + Ammonium in the cytosol. Ethanolamine ammonia-lyase (EC 4.3.1.7), encoded by g.207085.CDS.1325.
- Acetyl-CoA + D-Glucosamine 1-phosphate → N-Acetyl-D-glucosamine 1-phosphate + CoA + H+ in the cytosol. glucosamine-1-phosphate N-acetyltransferase (EC 2.3.1.157, 2.3.1.4), encoded by 1121315.3.peg.1721.
- Glycerol 3-phosphate + fa6coa,Iso-C16:0 CoA Isohexadecanoyl-CoA ⇌ 1-hexadecanoyl-sn-glycerol 3-phosphate + CoA in the cytosol. Hexadecanoyl(palmitoyl)-glycerol-3-phosphate O-acyltransferase, encoded by g.207085.CDS.2712 and g.207085.CDS.2538.
- 1,2-Diisoheptadecanoyl-sn-glycerol + UDPglucose ⇌ H+ + Monoglucosyl-1,2 diisoheptadecanoylglycerol + UDP in the cytosol. isoheptadecanoyl-UDP-glucosyltransferase (monoglucosyl), encoded by unknown gene.
- Monoglucosyl-1,2 diisoheptadecanoylglycerol + UDPglucose ⇌ Diglucosyl-1,2 diisoheptadecanoylglycerol + H+ + UDP in the cytosol. isoheptadecanoyl-UDP-glucosyltransferase (diglucosyl), encoded by unknown gene.
- 24 CDPglycerol + Diglucosyl-1,2 diisoheptadecanoylglycerol ⇌ 24 CMP + 24 H+ + Isoheptadecanoyllipoteichoic acid (n=24), linked, unsubstituted in the cytosol. isoheptadecanoyl-lipoteichoic acid synthesis (n=24), linked, unsubstituted, encoded by unknown gene.
- Isoheptadecanoyllipoteichoic acid (n=24), linked, unsubstituted + 24 UDPglucose ⇌ 24 H+ + Isoheptadecanoyllipoteichoic acid (n=24), linked, glucose substituted + 24 UDP in the cytosol. Isoheptadecanoyl-lipoteichoic acid synthesis n=24 linked glucose substituted, encoded by unknown gene.
- 24 D-alanine + 24 ATP + Isoheptadecanoyllipoteichoic acid (n=24), linked, unsubstituted → 24 AMP + 24 H2O + Isoheptadecanoyllipoteichoic acid (n=24), linked, D-alanine substituted + 24 Diphosphate in the cytosol. Isoheptadecanoyl-lipoteichoic acid synthesis n=24 unlinked D-alanine substituted, encoded by g.207085.CDS.1580.
- Isoheptadecanoyllipoteichoic acid (n=24), linked, unsubstituted + 24 UDP-N-acetyl-alpha-D-glucosamine(2-) ⇌ 24 H+ + Isoheptadecanoyllipoteichoic acid (n=24), linked, N-acetyl-D-glucosamine + 24 UDP in the cytosol. isoheptadecanoyl-lipoteichoic acid synthesis (n=24), linked, N-acetylglucosamine substituted, encoded by unknown gene.
- D-Glucosamine 1-phosphate ⇌ D-Glucosamine 6-phosphate in the cytosol. phosphoglucosamine mutase (EC 5.4.2.10), encoded by 1121315.3.peg.24.
- Glycerol 3-phosphate + Stearoyl-CoA (n-C18:0CoA) → 1-octadecanoyl-sn-glycerol 3-phosphate + CoA in the cytosol. Stearoyl-glycerol-3-phosphate O-acyltransferase, encoded by g.207085.CDS.2538 and g.207085.CDS.2712.
- 1,2-Diacyl-sn-glycerol (dioctadecanoyl, n-C18:0) + UDPglucose → H+ + Monoglucosyl-1,2 distearoylglycerol + UDP in the cytosol. Stearoyl-UDP-glucosyltransferase monoglucosyl, encoded by unknown gene.
- Monoglucosyl-1,2 distearoylglycerol + UDPglucose → Diglucosyl-1,2 distearoylglycerol + H+ + UDP in the cytosol. Stearoyl-UDP-glucosyltransferase diglucosyl, encoded by unknown gene.
- 24 CDPglycerol + Diglucosyl-1,2 distearoylglycerol ⇌ 24 CMP + 24 H+ + Stearoyllipoteichoic acid (n=24), linked, unsubstituted in the cytosol. stearoyl-lipoteichoic acid synthesis (n=24), linked, unsubstituted, encoded by unknown gene.
- Stearoyllipoteichoic acid (n=24), linked, unsubstituted + 24 UDPglucose ⇌ 24 H+ + Stearoyllipoteichoic acid (n=24), linked, glucose substituted + 24 UDP in the cytosol. Stearoyl-lipoteichoic acsd synthesis n=24 linked glucose substituted, encoded by unknown gene.
- 24 D-alanine + 24 ATP + Stearoyllipoteichoic acid (n=24), linked, unsubstituted → 24 AMP + 24 H2O + 24 Diphosphate + Stearoyllipoteichoic acid (n=24), linked, D-alanine substituted in the cytosol. Stearoyl-lipoteichoic acid synthesis n=24 unlinked D-alanine substituted, encoded by g.207085.CDS.1580.
- Stearoyllipoteichoic acid (n=24), linked, unsubstituted + 24 UDP-N-acetyl-alpha-D-glucosamine(2-) ⇌ 24 H+ + Stearoyllipoteichoic acid (n=24), linked, N-acetyl-D-glucosamine + 24 UDP in the cytosol. stearoyl-lipoteichoic acid synthesis (n=24), linked, N-acetylglucosamine substituted, encoded by unknown gene.
- Glycerol 3-phosphate + Tetradecanoyl-CoA (n-C14:0CoA) ⇌ 1-tetradecanoyl-sn-glycerol 3-phosphate + CoA in the cytosol. Tetradecanoyl-CoA(myristoyl)-glycerol-3-phosphate O-acyltransferase, encoded by g.207085.CDS.2712 and g.207085.CDS.2538.
- 24 CDPglycerol + Diglucosyl-1,2 dianteisoheptadecanoylglycerol ⇌ Anteisoheptadecanoyllipoteichoic acid (n=24), linked, unsubstituted + 24 CMP + 24 H+ in the cytosol. anteisoheptadecanoyl-lipoteichoic acid synthesis (n=24), linked, unsubstituted, encoded by unknown gene.
- Anteisoheptadecanoyllipoteichoic acid (n=24), linked, unsubstituted + 24 UDPglucose ⇌ Anteisoheptadecanoyllipoteichoic acid (n=24), linked, glucose substituted + 24 H+ + 24 UDP in the cytosol. Anteisoheptadecanoyl-lipoteichoic acid synthesis n=24 linked glucose substituted, encoded by unknown gene.
- Anteisoheptadecanoyllipoteichoic acid (n=24), linked, unsubstituted + 24 D-alanine + 24 ATP → Anteisoheptadecanoyllipoteichoic acid (n=24), linked, D-alanine substituted + 24 AMP + 24 H2O + 24 Diphosphate in the cytosol. Anteisoheptadecanoyl-lipoteichoic acid synthesis n=24 unlinked D-alanine substituted, encoded by g.207085.CDS.1580.
- Anteisoheptadecanoyllipoteichoic acid (n=24), linked, unsubstituted + 24 UDP-N-acetyl-alpha-D-glucosamine(2-) ⇌ Anteisoheptadecanoyllipoteichoic acid (n=24), linked, N-acetyl-D-glucosamine + 24 H+ + 24 UDP in the cytosol. anteisoheptadecanoyl-lipoteichoic acid synthesis (n=24), linked, N-acetylglucosamine substituted, encoded by unknown gene.
- 24 D-alanine + 24 ATP + Myristoyllipoteichoic acid (n=24), linked, unsubstituted → 24 AMP + 24 H2O + Myristoyllipoteichoic acid (n=24), linked, D-alanine substituted + 24 Diphosphate in the cytosol. Myristoyl-lipoteichoic acid synthesis n=24 unlinked D-alanine substituted, encoded by g.207085.CDS.1580.
- 24 D-alanine + 24 ATP + Palmitoyllipoteichoic acid (n=24), linked, unsubstituted → 24 AMP + 24 H2O + Palmitoyllipoteichoic acid (n=24), linked, D-alanine substituted + 24 Diphosphate in the cytosol. Palmitoyl-lipoteichoic acid synthesis n=24 unlinked D-alanine substituted, encoded by g.207085.CDS.1580.
- Anteisopentadecanoyllipoteichoic acid (n=24), linked, unsubstituted + 24 D-alanine + 24 ATP → Anteisopentadecanoyllipoteichoic acid (n=24), linked, D-alanine substituted + 24 AMP + 24 H2O + 24 Diphosphate in the cytosol. Anteisopentadecanoyl-lipoteichoic acid synthesis n=24 unlinked D-alanine substituted, encoded by g.207085.CDS.1580.
- 24 D-alanine + 24 ATP + Isotetradecanoyllipoteichoic acid (n=24), linked, unsubstituted → 24 AMP + 24 H2O + Isotetradecanoyllipoteichoic acid (n=24), linked, D-alanine substituted + 24 Diphosphate in the cytosol. Isotetradecanoyl-lipoteichoic acid synthesis n=24 unlinked D-alanine substituted, encoded by g.207085.CDS.1580.
- 24 D-alanine + 24 ATP + Isopentadecanoyllipoteichoic acid (n=24), linked, unsubstituted → 24 AMP + 24 H2O + Isopentadecanoyllipoteichoic acid (n=24), linked, D-alanine substituted + 24 Diphosphate in the cytosol. Isopentadecanoyl-lipoteichoic acid synthesis n=24 unlinked D-alanine substituted, encoded by g.207085.CDS.1580.
- 24 D-alanine + 24 ATP + Isohexadecanoyllipoteichoic acid (n=24), linked, unsubstituted → 24 AMP + 24 H2O + Isohexadecanoyllipoteichoic acid (n=24), linked, D-alanine substituted + 24 Diphosphate in the cytosol. Isohexadecanoyl-lipoteichoic acid synthesis n=24 unlinked D-alanine substituted, encoded by g.207085.CDS.1580.
- H+ + NADPH + UDP-N-acetyl-3-O-(1-carboxyvinyl)-D-glucosamine → NADP+ + UDP-N-acetylmuramate in the cytosol. UDP-N-acetylenolpyruvoylglucosamine reductase (EC 1.3.1.98), encoded by g.207085.CDS.3376.
- L-alanine + ATP + UDP-N-acetylmuramate → ADP + H+ + phosphate + UDP-N-acetylmuramoyl-L-alanine in the cytosol. UDP-N-acetylmuramoyl-L-alanine synthetase (EC 6.3.2.8), encoded by g.207085.CDS.3893.
- ATP + D-Glutamate + UDP-N-acetylmuramoyl-L-alanine → ADP + H+ + phosphate + UDP-N-acetylmuramoyl-L-alanyl-D-glutamate in the cytosol. UDP-N-acetylmuramoyl-L-alanyl-D-glutamate synthetase (EC 6.3.2.9), encoded by g.207085.CDS.2798.
- meso-2,6-Diaminoheptanedioate + ATP + UDP-N-acetylmuramoyl-L-alanyl-D-glutamate → ADP + H+ + phosphate + UDP-N-acetylmuramoyl-L-alanyl-D-gamma-glutamyl-meso-2,6-diaminopimelate in the cytosol. UDP-N-acetylmuramoyl-L-alanyl-D-glutamyl-meso-2,6-diaminopimelate synthetase (EC 6.3.2.13), encoded by g.207085.CDS.104 or g.207085.CDS.417.
- D-Alanyl-D-alanine + ATP + UDP-N-acetylmuramoyl-L-alanyl-D-gamma-glutamyl-meso-2,6-diaminopimelate → ADP + H+ + phosphate + UDP-N-acetylmuramoyl-L-alanyl-D-glutamyl-meso-2,6-diaminopimeloyl-D-alanyl-D-alanine in the cytosol. UDP-N-acetylmuramoyl-L-alanyl-D-glutamyl-meso-2,6-diaminopimeloyl-D-alanyl-D-alanine synthetase (EC 6.3.2.10), encoded by g.207085.CDS.2016.
- Farnesyl diphosphate + 8 Isopentenyl diphosphate → 8 Diphosphate + Undecaprenyl diphosphate in the cytosol. Undecaprenyl diphosphate synthase (EC 2.5.1, 2.5.1.31, 2.5.1.), encoded by unknown gene.
- 2-Octaprenyl-6-methoxy-1,4-benzoquinone + S-Adenosyl-L-methionine → 2-Octaprenyl-3-methyl-6-methoxy-1,4-benzoquinone + S-Adenosyl-L-homocysteine + H+ in the cytosol. URFGTT (EC 2.1.1.163, 2.1.1.201), encoded by g.207085.CDS.1053.

Genes: g.207085.CDS.1849, g.207085.CDS.1129, g.207085.CDS.1580, g.207085.CDS.1620, g.207085.CDS.2460, g.207085.CDS.3556, g.207085.CDS.1325, 1121315.3.peg.1721, g.207085.CDS.2712, g.207085.CDS.2538, g.207085.CDS.939, g.207085.CDS.3204, 1121315.3.peg.24, g.207085.CDS.878, g.207085.CDS.848, g.207085.CDS.310, g.207085.CDS.104, g.207085.CDS.417, g.207085.CDS.2550, g.207085.CDS.2798, g.207085.CDS.3893, g.207085.CDS.3376, g.207085.CDS.824, g.207085.CDS.2681, g.207085.CDS.2016, g.207085.CDS.1053